A KEGG organism pathway
Organism: Candidatus Desulforudis audaxviator (Prokaryotes > Bacteria > Clostridia > Desulforudis)
Derived from the reference map by orthology, which does not show that the pathway is active here.

Reaction sequence 1:
1) Sulfate => Adenylyl sulfate. ATP + Sulfate <=> Diphosphate + Adenylyl sulfate (R00529, EC 2.7.7.4). Catalysed by sulfate adenylyltransferase: Daud_1076, Daud_1078.
2) Adenylyl sulfate => Sulfite. AMP + Sulfite + FAD <=> Adenylyl sulfate + FADH2 (R08553, EC 1.8.99.2). Catalysed by adenylylsulfate reductase, subunit A: Daud_0788, Daud_1885, Daud_1889; adenylylsulfate reductase, subunit B: Daud_0789, Daud_1886, Daud_1888.
3) Sulfite => Protein-trisulfide. Protein-trisulfide + NAD+ + 3 H2O <=> Protein dithiol + Sulfite + NADH + H+ (R00861, EC 1.8.1.22). Catalysed by dissimilatory sulfite reductase alpha subunit: Daud_2201; dissimilatory sulfite reductase beta subunit: Daud_2200.
4) Protein-trisulfide => Hydrogen sulfide. Hydrogen sulfide + Protein dithiol + 2 p-Benzoquinone <=> Protein-trisulfide + 2 Hydroquinone (R13227, EC 1.8.5.10). Catalysed by [DsrC]-trisulfide reductase subunit M: Daud_2192; [DsrC]-trisulfide reductase subunit K: Daud_2191.

Further reactions:
3'-Phosphoadenylyl sulfate => Sulfite. Thioredoxin + 3'-Phosphoadenylyl sulfate <=> Thioredoxin disulfide + Sulfite + Adenosine 3',5'-bisphosphate (R02021, EC 1.8.4.8). Catalysed by phosphoadenosine phosphosulfate reductase: Daud_0799, Daud_1702.

This pathway is Sulfur cycle - Candidatus Desulforudis audaxviator.
KEGG pathway dau01320
Class: Pathway map
